Naphthalene degradation in Lactobacillus kefiranofaciens ZW3
Subsystem of Lactobacillus kefiranofaciens ZW3 (Tjmoutinho/Lactobacillus), a genome-scale metabolic model of Lactobacillus kefiranofaciens ZW3. It holds 7 reactions and 5 genes.
The model file names no subsystems; reactions are grouped by the subsystem or pathway that their identifiers have in BiGG, VMH, KEGG or MetaCyc, so a group may be only a fragment of its pathway.

1. rxn04723 (rxn04723_c), EC 1.2.1.-
   H2O + NAD + 3-Methylsalicylaldehyde ⇌ NADH + 2 H+ + 3-Methylsalicylate  (cytosol)
   Genes: 1033837_._3_._peg_._1094

2. (2-naphthyl)methanol:NAD+ oxidoreductase (rxn04736_c), EC 1.1.1.1
   NAD + (2-Naphthyl)methanol ⇌ NADH + H+ + 2-Naphthaldehyde  (cytosol)
   Genes: 1033837_._3_._peg_._1084 or 1033837_._3_._peg_._1558 or 1033837_._3_._peg_._915 or 1033837_._3_._peg_._916

3. rxn04737 (rxn04737_c), EC 1.2.1.-
   H2O + NAD + 2-Naphthaldehyde ⇌ NADH + 2 H+ + 2-Naphthoic acid  (cytosol)
   Genes: 1033837_._3_._peg_._1094

4. salicylaldehyde:NAD+ oxidoreductase (rxn02107_c), EC 1.2.1.-, 1.2.1.65
   H2O + NAD + Salicylaldehyde ⇌ NADH + 2 H+ + SALC  (cytosol)
   Genes: 1033837_._3_._peg_._1094

5. 1-hydroxymethylnaphthalene:NAD+ oxidoreductase (rxn04726_c), EC 1.1.1.1
   NAD + 1-Naphthalenemethanol ⇌ NADH + H+ + 1-Naphthaldehyde  (cytosol)
   Genes: 1033837_._3_._peg_._1084 or 1033837_._3_._peg_._1558 or 1033837_._3_._peg_._915 or 1033837_._3_._peg_._916

6. rxn04727 (rxn04727_c), EC 1.2.1.-
   H2O + NAD + 1-Naphthaldehyde ⇌ NADH + 2 H+ + 1-Naphthoic acid  (cytosol)
   Genes: 1033837_._3_._peg_._1094

7. rxn04744 (rxn04744_c), EC 1.2.1.-
   H2O + NAD + 4-Hydroxymethylsalicylaldehyde ⇌ NADH + 2 H+ + 4-Hydroxymethylsalicylate  (cytosol)
   Genes: 1033837_._3_._peg_._1094